# Glutathione metabolism - Rhizobium rhizogenes K599
KEGG pathway aro00480
Organism: Rhizobium rhizogenes K599 (Prokaryotes > Bacteria > Alphaproteobacteria > Rhizobium)
Derived from the reference map by orthology, which does not show that the pathway is active here.
Class: Metabolism > Metabolism of other amino acids

## Glutathione biosynthesis, glutamate => glutathione (module M00118, complete in this genome)
(1) L-Glutamate => gamma-L-Glutamyl-L-cysteine. ATP + L-Glutamate + L-Cysteine <=> ADP + Orthophosphate + gamma-L-Glutamyl-L-cysteine (R00894, EC 6.3.2.2). Catalysed by glutamate---cysteine ligase: B0909_10230.
(2) gamma-L-Glutamyl-L-cysteine => Glutathione. ATP + gamma-L-Glutamyl-L-cysteine + Glycine <=> ADP + Orthophosphate + Glutathione (R00497, EC 6.3.2.3). Catalysed by glutathione synthase: B0909_11915, B0909_17065.

## Further reactions
* 5-Oxoproline => L-Glutamate. ATP + 5-Oxoproline + 2 H2O <=> ADP + Orthophosphate + L-Glutamate (R00251, EC 3.5.2.9). Catalysed by 5-oxoprolinase (ATP-hydrolysing) subunit A: B0909_18495, B0909_19050; 5-oxoprolinase (ATP-hydrolysing) subunit C: B0909_19055.
* NADPH + Glutathione disulfide => NADP+ + Glutathione. 2 Glutathione + NADP+ <=> Glutathione disulfide + NADPH + H+ (R00115, EC 1.8.1.7). Catalysed by glutathione reductase (NADPH): gor (B0909_04950).
* Glutathione => Cys-Gly + L-Glutamate. Glutathione + H2O <=> Cys-Gly + L-Glutamate (R00494, EC 3.4.19.13). Catalysed by gamma-glutamyltranspeptidase / glutathione hydrolase: B0909_13905.
* Cys-Gly => Glycine + L-Cysteine. Cys-Gly + H2O <=> L-Cysteine + Glycine (R00899, EC 3.4.11.1, 3.4.11.2). Catalysed by leucyl aminopeptidase: B0909_07820, B0909_12435; aminopeptidase N: B0909_08470.
* Glutathione + L-Amino acid => (5-L-Glutamyl)-L-amino acid + Cys-Gly. Glutathione + L-Amino acid <=> Cys-Gly + (5-L-Glutamyl)-L-amino acid (R01262, EC 2.3.2.2). Catalysed by gamma-glutamyltranspeptidase / glutathione hydrolase: B0909_13905.
* RX + Glutathione => R-S-Glutathione. RX + Glutathione <=> Halide + R-S-Glutathione (R03522, EC 2.5.1.18). Catalysed by glutathione S-transferase: B0909_07715, B0909_12000, B0909_20995, B0909_09280, B0909_09285, B0909_06130, B0909_06430, B0909_03650.
* R-S-Glutathione => R-S-Cysteinylglycine + L-Glutamate. R-S-Glutathione + H2O <=> R-S-Cysteinylglycine + L-Glutamate (R03916, EC 2.3.2.2). Catalysed by gamma-glutamyltranspeptidase / glutathione hydrolase: B0909_13905.
* R-S-Cysteinylglycine => S-Substituted L-cysteine + Glycine. R-S-Cysteinylglycine + H2O <=> S-Substituted L-cysteine + Glycine (R04951, EC 3.4.11.1, 3.4.11.2). Catalysed by leucyl aminopeptidase: B0909_07820, B0909_12435; aminopeptidase N: B0909_08470.
* Glutathione <=> Cys-Gly + 5-Oxoproline (R11861, EC 4.3.2.7). Catalysed by glutathione-specific gamma-glutamylcyclotransferase: B0909_20595.
* Glutathione => Glutathione disulfide. 2 Glutathione + ROOH <=> Glutathione disulfide + H2O + ROH (R12578, EC 1.11.1.27). Catalysed by glutaredoxin/glutathione-dependent peroxiredoxin: B0909_09580.
* NADP+ => NADPH. Isocitrate + NADP+ <=> 2-Oxoglutarate + CO2 + NADPH + H+ (R00267, EC 1.1.1.42). Catalysed by isocitrate dehydrogenase: B0909_03665.
* NADP+ => NADPH. 6-Phospho-D-gluconate + NADP+ <=> D-Ribulose 5-phosphate + CO2 + NADPH + H+ (R01528, EC 1.1.1.44). Catalysed by 6-phosphogluconate dehydrogenase: gnd (B0909_13605), B0909_05895.
* NADP+ => NADPH. beta-D-Glucose 6-phosphate + NADP+ <=> D-Glucono-1,5-lactone 6-phosphate + NADPH + H+ (R02736, EC 1.1.1.363, 1.1.1.49). Catalysed by glucose-6-phosphate 1-dehydrogenase: zwf (B0909_13600), zwf (B0909_10625).
* L-Ornithine => Putrescine. L-Ornithine <=> Putrescine + CO2 (R00670, EC 4.1.1.17). Catalysed by ornithine decarboxylase: B0909_15170.

## Modules complete in this genome
* Glutathione biosynthesis, glutamate => glutathione (M00118)
